blankName (saracardoso/Metabolic_Models): Transport reactions (part 21 of 21)
Organism: Homo sapiens
4034 reactions and 586 genes.

3918. Transport of Sphingomyelin (D18:1/18:0), Active (MAR11708), EC 3.6.3.44
   ATP [cytosol] + H2O [cytosol] + Sm (D18:1/18:0), Sphingomyelin [cytosol] => ADP [cytosol] + H+ [cytosol] + Pi [cytosol] + Sm (D18:1/18:0), Sphingomyelin [extracellular]
   Genes: ABCB1 or ABCC1 Closed in the default model.

3919. Transport of Sphingomyelin (D18:1/18:1) (MAR11637)
   Sm (D18:1/18:1), Sphingomyelin [cytosol] => Sm (D18:1/18:1), Sphingomyelin [extracellular] Closed in the default model.

3920. Transport of Sphingomyelin (D18:1/18:1), Vescicular (MAR11711)
   Sm (D18:1/18:1), Sphingomyelin [extracellular] => Sm (D18:1/18:1), Sphingomyelin [cytosol]
   Evidence: PMID 11581500, 10856719 Closed in the default model.

3921. Transport of Sphingomyelin (D18:1/18:1), Active (MAR11710), EC 3.6.3.44
   ATP [cytosol] + H2O [cytosol] + Sm (D18:1/18:1), Sphingomyelin [cytosol] => ADP [cytosol] + H+ [cytosol] + Pi [cytosol] + Sm (D18:1/18:1), Sphingomyelin [extracellular]
   Genes: ABCB1 or ABCC1 Closed in the default model.

3922. Transport of Sphingomyelin (D18:1/20:0) (MAR11638)
   Sm (D18:1/20:0), Sphingomyelin [cytosol] => Sm (D18:1/20:0), Sphingomyelin [extracellular] Closed in the default model.

3923. Transport of Sphingomyelin (D18:1/20:0), Vescicular (MAR11713)
   Sm (D18:1/20:0), Sphingomyelin [extracellular] => Sm (D18:1/20:0), Sphingomyelin [cytosol]
   Evidence: PMID 11581500, 10856719 Closed in the default model.

3924. Transport of Sphingomyelin (D18:1/20:0), Active (MAR11712), EC 3.6.3.44
   ATP [cytosol] + H2O [cytosol] + Sm (D18:1/20:0), Sphingomyelin [cytosol] => ADP [cytosol] + H+ [cytosol] + Pi [cytosol] + Sm (D18:1/20:0), Sphingomyelin [extracellular]
   Genes: ABCB1 or ABCC1 Closed in the default model.

3925. Transport of Sphingomyelin (D18:1/20:1) (MAR11639)
   Sm (D18:1/20:1), Sphingomyelin [cytosol] => Sm (D18:1/20:1), Sphingomyelin [extracellular] Closed in the default model.

3926. Transport of Sphingomyelin (D18:1/20:1), Vescicular (MAR11715)
   Sm (D18:1/20:1), Sphingomyelin [extracellular] => Sm (D18:1/20:1), Sphingomyelin [cytosol]
   Evidence: PMID 11581500, 10856719 Closed in the default model.

3927. Transport of Sphingomyelin (D18:1/20:1), Active (MAR11714), EC 3.6.3.44
   ATP [cytosol] + H2O [cytosol] + Sm (D18:1/20:1), Sphingomyelin [cytosol] => ADP [cytosol] + H+ [cytosol] + Pi [cytosol] + Sm (D18:1/20:1), Sphingomyelin [extracellular]
   Genes: ABCB1 or ABCC1 Closed in the default model.

3928. Transport of Sphingomyelin (D18:1/21:0) (MAR11640)
   Sm (D18:1/21:0), Sphingomyelin [cytosol] => Sm (D18:1/21:0), Sphingomyelin [extracellular] Closed in the default model.

3929. Transport of Sphingomyelin (D18:1/21:0), Vescicular (MAR11717)
   Sm (D18:1/21:0), Sphingomyelin [extracellular] => Sm (D18:1/21:0), Sphingomyelin [cytosol]
   Evidence: PMID 11581500, 10856719 Closed in the default model.

3930. Transport of Sphingomyelin (D18:1/21:0), Active (MAR11716), EC 3.6.3.44
   ATP [cytosol] + H2O [cytosol] + Sm (D18:1/21:0), Sphingomyelin [cytosol] => ADP [cytosol] + H+ [cytosol] + Pi [cytosol] + Sm (D18:1/21:0), Sphingomyelin [extracellular]
   Genes: ABCB1 or ABCC1 Closed in the default model.

3931. Transport of Sphingomyelin (D18:1/22:0) (MAR11641)
   Sm (D18:1/22:0), Sphingomyelin [cytosol] => Sm (D18:1/22:0), Sphingomyelin [extracellular] Closed in the default model.

3932. Transport of Sphingomyelin (D18:1/22:0), Vescicular Transport (MAR11719)
   Sm (D18:1/22:0), Sphingomyelin [extracellular] => Sm (D18:1/22:0), Sphingomyelin [cytosol]
   Evidence: PMID 11581500, 10856719 Closed in the default model.

3933. Transport of Sphingomyelin (D18:1/22:0), Active Transport (MAR11718), EC 3.6.3.44
   ATP [cytosol] + H2O [cytosol] + Sm (D18:1/22:0), Sphingomyelin [cytosol] => ADP [cytosol] + H+ [cytosol] + Pi [cytosol] + Sm (D18:1/22:0), Sphingomyelin [extracellular]
   Genes: ABCB1 or ABCC1 Closed in the default model.

3934. Transport of Sphingomyelin (D18:1/22:1) (MAR11642), EC 2.3.1.13
   Sm (D18:1/22:1), Sphingomyelin [cytosol] => Sm (D18:1/22:1), Sphingomyelin [extracellular] Closed in the default model.

3935. Transport of Sphingomyelin (D18:1/22:1), Vescicular (MAR11721)
   Sm (D18:1/22:1), Sphingomyelin [extracellular] => Sm (D18:1/22:1), Sphingomyelin [cytosol]
   Evidence: PMID 11581500, 10856719 Closed in the default model.

3936. Transport of Sphingomyelin (D18:1/22:1), Active (MAR11720), EC 3.6.3.44
   ATP [cytosol] + H2O [cytosol] + Sm (D18:1/22:1), Sphingomyelin [cytosol] => ADP [cytosol] + H+ [cytosol] + Pi [cytosol] + Sm (D18:1/22:1), Sphingomyelin [extracellular]
   Genes: ABCB1 or ABCC1 Closed in the default model.

3937. Transport of Sphingomyelin (D18:1/23:0) (MAR11643)
   Sm (D18:1/23:0), Sphingomyelin [cytosol] => Sm (D18:1/23:0), Sphingomyelin [extracellular] Closed in the default model.

3938. Transport of Sphingomyelin (D18:1/23:0), Vescicular (MAR11723)
   Sm (D18:1/23:0), Sphingomyelin [extracellular] => Sm (D18:1/23:0), Sphingomyelin [cytosol]
   Evidence: PMID 11581500, 10856719 Closed in the default model.

3939. Transport of Sphingomyelin (D18:1/23:0), Active (MAR11722), EC 3.6.3.44
   ATP [cytosol] + H2O [cytosol] + Sm (D18:1/23:0), Sphingomyelin [cytosol] => ADP [cytosol] + H+ [cytosol] + Pi [cytosol] + Sm (D18:1/23:0), Sphingomyelin [extracellular]
   Genes: ABCB1 or ABCC1 Closed in the default model.

3940. Transport of Sphingomyelin (D18:0/24:0) (MAR11644)
   Sm (D18:0/24:0), Sphingomyelin [cytosol] => Sm (D18:0/24:0), Sphingomyelin [extracellular] Closed in the default model.

3941. Transport of Sphingomyelin (D18:0/24:0), Vescicular Transport (MAR11725)
   Sm (D18:0/24:0), Sphingomyelin [extracellular] => Sm (D18:0/24:0), Sphingomyelin [cytosol]
   Evidence: PMID 11581500, 10856719 Closed in the default model.

3942. Transport of Sphingomyelin (D18:0/24:0), Active Transport (MAR11724), EC 3.6.3.44
   ATP [cytosol] + H2O [cytosol] + Sm (D18:0/24:0), Sphingomyelin [cytosol] => ADP [cytosol] + H+ [cytosol] + Pi [cytosol] + Sm (D18:0/24:0), Sphingomyelin [extracellular]
   Genes: ABCB1 or ABCC1 Closed in the default model.

3943. Transport of Sphingomyelin (D18:0/25:0) (MAR11645)
   Sm (D18:0/25:0), Sphingomyelin [cytosol] => Sm (D18:0/25:0), Sphingomyelin [extracellular] Closed in the default model.

3944. Transport of Sphingomyelin (D18:0/25:0), Vescicular Transport (MAR11727)
   Sm (D18:0/25:0), Sphingomyelin [extracellular] => Sm (D18:0/25:0), Sphingomyelin [cytosol]
   Evidence: PMID 11581500, 10856719 Closed in the default model.

3945. Transport of Sphingomyelin (D18:0/25:0), Active Transport (MAR11726), EC 3.6.3.44
   ATP [cytosol] + H2O [cytosol] + Sm (D18:0/25:0), Sphingomyelin [cytosol] => ADP [cytosol] + H+ [cytosol] + Pi [cytosol] + Sm (D18:0/25:0), Sphingomyelin [extracellular]
   Genes: ABCB1 or ABCC1 Closed in the default model.

3946. Transport of 2-Hydroxy-Isocaproate, Extracellular, Uptake (MAR11728), EC 3.6.3.44
   2-Hydroxy-Isocaproate [extracellular] => 2-Hydroxy-Isocaproate [cytosol] Closed in the default model.

3947. Transport of 2-Hydroxy-Isocaproate, Extracellular, Secretion (MAR11729)
   2-Hydroxy-Isocaproate [cytosol] => 2-Hydroxy-Isocaproate [extracellular] Closed in the default model.

3948. Facilitated Diffusion via Aquaporin into Extracellular Space (MAR11775), EC 3.6.3.44
   methylamine [cytosol] <=> methylamine [extracellular]
   Genes: AQP8
   Evidence: PMID 15948717

3949. Transport via Proton Antiport (Ammonium Transporter Rh Type C Or Type B) into Extracellular Space (MAR11803)
   H+ [cytosol] + methylamine [extracellular] => H+ [extracellular] + methylamine [cytosol]
   Genes: RHBG or RHCG Closed in the default model.

3950. Uptake via Octn2 Transporter into Extracellular Space (MAR11808)
   Na+ [extracellular] + hexadecenoylcarnitine(9) [extracellular] => hexadecenoylcarnitine(9) [cytosol] + Na+ [cytosol]
   Genes: SLC1A5 or SLC22A5
   Evidence: PMID 9685390, 11306651 Closed in the default model.

3951. Passive Diffusion into Extracellular Space (MAR11948)
   hexadecenoylcarnitine(9) [cytosol] <=> hexadecenoylcarnitine(9) [extracellular]
   Evidence: PMID 26037250

3952. Transport As Vitamin D (MAR11815)
   calcitriol [extracellular] => calcitriol [cytosol]
   Genes: NPC1L1 or SCARB1 or CD36 Closed in the default model.

3953. Assumed Passive Diffusion into Extracellular Space (MAR11964)
   calcitriol [cytosol] => calcitriol [extracellular]

3954. Transport of Apo B, Extracellular (MAR11986)
   apoB100 [cytosol] => apoB100 [extracellular] Closed in the default model.

3955. Transport of Apo B, Extracellular (MAR11988)
   apoB100 [extracellular] => apoB100 [cytosol] Closed in the default model.

3956. Transport of Apo C1, Extracellular (MAR11989)
   apoC1 [cytosol] => apoC1 [extracellular] Closed in the default model.

3957. Transport of Apo C1, Extracellular (MAR11991)
   apoC1 [extracellular] => apoC1 [cytosol] Closed in the default model.

3958. Transport of Apo C2, Extracellular (MAR11992)
   apoC2 [cytosol] => apoC2 [extracellular] Closed in the default model.

3959. Transport of Apo C2, Extracellular (MAR11994)
   apoC2 [extracellular] => apoC2 [cytosol] Closed in the default model.

3960. Transport of Apo C3, Extracellular (MAR11995)
   apoC3 [cytosol] => apoC3 [extracellular] Closed in the default model.

3961. Transport of Apo C3, Extracellular (MAR11997)
   apoC3 [extracellular] => apoC3 [cytosol] Closed in the default model.

3962. Transport of Apo E, Extracellular (MAR11998)
   apoE [cytosol] => apoE [extracellular]

3963. Transport of Apo E, Extracellular (MAR12000)
   apoE [extracellular] => apoE [cytosol] Closed in the default model.

3964. 12-Dehydrocholic acid ABC bile acid transporter (MAR12142)
   ATP [cytosol] + H2O [cytosol] + 12-Dehydrocholic acid; 12-Oxodeoxycholic acid; 12oxo-3alpha,7alpha-Dihydroxy-5beta-cholan-24-oic acid [cytosol] => ADP [cytosol] + H+ [cytosol] + Pi [cytosol] + 12-Dehydrocholic acid; 12-Oxodeoxycholic acid; 12oxo-3alpha,7alpha-Dihydroxy-5beta-cholan-24-oic acid [extracellular]
   Genes: ABCC2 or ABCB11 or ABCC3 or ABCC4
   Evidence: PMID 25210150, 26579438, 23506869 Closed in the default model.

3965. 12-Dehydrocholic acid transport via bicarbonate countertransport (MAR12143)
   HCO3- [cytosol] + 12-Dehydrocholic acid; 12-Oxodeoxycholic acid; 12oxo-3alpha,7alpha-Dihydroxy-5beta-cholan-24-oic acid [extracellular] => HCO3- [extracellular] + 12-Dehydrocholic acid; 12-Oxodeoxycholic acid; 12oxo-3alpha,7alpha-Dihydroxy-5beta-cholan-24-oic acid [cytosol]
   Genes: SLCO1B3 or SLCO1B1 or SLC51A or SLC51B
   Evidence: PMID 25210150, 26579438 Closed in the default model.

3966. 12-Dehydrocholic acid transport via sodium cotransport (MAR12144)
   2 Na+ [extracellular] + 12-Dehydrocholic acid; 12-Oxodeoxycholic acid; 12oxo-3alpha,7alpha-Dihydroxy-5beta-cholan-24-oic acid [extracellular] => 2 Na+ [cytosol] + 12-Dehydrocholic acid; 12-Oxodeoxycholic acid; 12oxo-3alpha,7alpha-Dihydroxy-5beta-cholan-24-oic acid [cytosol]
   Genes: SLC10A1 or SLC10A2
   Evidence: PMID 25210150, 26579438 Closed in the default model.

3967. 3-Dehydrochenodeoxycholic acid ABC bile acid transporter (MAR12147)
   ATP [cytosol] + H2O [cytosol] + 3-Dehydrochenodeoxychollyc acid; 7oxo-3alpha-hydroxy-5beta-cholan-24-oic acid [cytosol] => ADP [cytosol] + H+ [cytosol] + Pi [cytosol] + 3-Dehydrochenodeoxychollyc acid; 7oxo-3alpha-hydroxy-5beta-cholan-24-oic acid [extracellular]
   Genes: ABCC2 or ABCB11 or ABCC3 or ABCC4
   Evidence: PMID 25210150, 26579438, 23506869 Closed in the default model.

3968. 3-Dehydrochenodeoxycholic acid transport via bicarbonate countertransport (MAR12148)
   HCO3- [cytosol] + 3-Dehydrochenodeoxychollyc acid; 7oxo-3alpha-hydroxy-5beta-cholan-24-oic acid [extracellular] => HCO3- [extracellular] + 3-Dehydrochenodeoxychollyc acid; 7oxo-3alpha-hydroxy-5beta-cholan-24-oic acid [cytosol]
   Genes: SLCO1B3 or SLCO1B1 or SLC51A or SLC51B
   Evidence: PMID 25210150, 26579438 Closed in the default model.

3969. 3-Dehydrochenodeoxycholic acid transport via sodium cotransport (MAR12149)
   2 Na+ [extracellular] + 3-Dehydrochenodeoxychollyc acid; 7oxo-3alpha-hydroxy-5beta-cholan-24-oic acid [extracellular] => 2 Na+ [cytosol] + 3-Dehydrochenodeoxychollyc acid; 7oxo-3alpha-hydroxy-5beta-cholan-24-oic acid [cytosol]
   Genes: SLC10A1 or SLC10A2
   Evidence: PMID 25210150, 26579438 Closed in the default model.

3970. 3-Dehydrocholic acid  ABC bile acid transporter (MAR12150)
   ATP [cytosol] + H2O [cytosol] + 3-Dehydrocholic acid; 3oxo-7alpha,12alpha-Dihydroxy-5beta-cholan-24-oic acid [cytosol] => ADP [cytosol] + H+ [cytosol] + Pi [cytosol] + 3-Dehydrocholic acid; 3oxo-7alpha,12alpha-Dihydroxy-5beta-cholan-24-oic acid [extracellular]
   Genes: ABCC2 or ABCB11 or ABCC3 or ABCC4
   Evidence: PMID 25210150, 26579438, 23506869 Closed in the default model.

3971. 3-Dehydrocholic acid  transport via bicarbonate countertransport (MAR12151)
   HCO3- [cytosol] + 3-Dehydrocholic acid; 3oxo-7alpha,12alpha-Dihydroxy-5beta-cholan-24-oic acid [extracellular] => HCO3- [extracellular] + 3-Dehydrocholic acid; 3oxo-7alpha,12alpha-Dihydroxy-5beta-cholan-24-oic acid [cytosol]
   Genes: SLCO1B3 or SLCO1B1 or SLC51A or SLC51B
   Evidence: PMID 25210150, 26579438 Closed in the default model.

3972. 3-Dehydrocholic acid  transport via sodium cotransport (MAR12152)
   2 Na+ [extracellular] + 3-Dehydrocholic acid; 3oxo-7alpha,12alpha-Dihydroxy-5beta-cholan-24-oic acid [extracellular] => 2 Na+ [cytosol] + 3-Dehydrocholic acid; 3oxo-7alpha,12alpha-Dihydroxy-5beta-cholan-24-oic acid [cytosol]
   Genes: SLC10A1 or SLC10A2
   Evidence: PMID 25210150, 26579438 Closed in the default model.

3973. 3-dehydro-deoxycholic acid ABC bile acid transporter (MAR12153)
   ATP [cytosol] + H2O [cytosol] + 3-dehydro-Deoxycholate [cytosol] => ADP [cytosol] + H+ [cytosol] + Pi [cytosol] + 3-dehydro-Deoxycholate [extracellular]
   Genes: ABCC2 or ABCB11 or ABCC3
   Evidence: PMID 25210150, 26579438 Closed in the default model.

3974. 3-dehydro-deoxycholic acid transport via bicarbonate countertransport (MAR12155)
   HCO3- [cytosol] + 3-dehydro-Deoxycholate [extracellular] => HCO3- [extracellular] + 3-dehydro-Deoxycholate [cytosol]
   Genes: SLCO1B3 or SLCO1B1 or SLC51A or SLC51B
   Evidence: PMID 25210150, 26579438 Closed in the default model.

3975. 3-dehydro-deoxycholic acid transport via sodium cotransport (MAR12156)
   2 Na+ [extracellular] + 3-dehydro-Deoxycholate [extracellular] => 2 Na+ [cytosol] + 3-dehydro-Deoxycholate [cytosol]
   Genes: SLC10A1 or SLC10A2
   Evidence: PMID 25210150, 26579438 Closed in the default model.

3976. 3-dehydro-lithocholic acid ABC bile acid transporter (MAR12157)
   ATP [cytosol] + H2O [cytosol] + 3-dehydro-Lithocholate [cytosol] => ADP [cytosol] + H+ [cytosol] + Pi [cytosol] + 3-dehydro-Lithocholate [extracellular]
   Genes: ABCC2 or ABCB11 or ABCC3
   Evidence: PMID 25210150, 26579438 Closed in the default model.

3977. 3-dehydro-lithocholic acid transport via bicarbonate countertransport (MAR12159)
   HCO3- [cytosol] + 3-dehydro-Lithocholate [extracellular] => HCO3- [extracellular] + 3-dehydro-Lithocholate [cytosol]
   Genes: SLCO1B3 or SLCO1B1 or SLC51A or SLC51B
   Evidence: PMID 25210150, 26579438 Closed in the default model.

3978. 3-dehydro-lithocholic acid transport via sodium cotransport (MAR12160)
   2 Na+ [extracellular] + 3-dehydro-Lithocholate [extracellular] => 2 Na+ [cytosol] + 3-dehydro-Lithocholate [cytosol]
   Genes: SLC10A1 or SLC10A2
   Evidence: PMID 25210150, 26579438 Closed in the default model.

3979. 7-Dehydrochenodeoxycholic acid ABC bile acid transporter (MAR12161)
   ATP [cytosol] + H2O [cytosol] + 7-Dehydrochenodeoxycholic acid; 7oxo-3alpha-hydroxy-5beta-cholan-24-oic acid [cytosol] => ADP [cytosol] + H+ [cytosol] + Pi [cytosol] + 7-Dehydrochenodeoxycholic acid; 7oxo-3alpha-hydroxy-5beta-cholan-24-oic acid [extracellular]
   Genes: ABCC2 or ABCB11 or ABCC3 or ABCC4
   Evidence: PMID 25210150, 26579438, 23506869 Closed in the default model.

3980. 7-Dehydrochenodeoxycholic acid transport via bicarbonate countertransport (MAR12162)
   HCO3- [cytosol] + 7-Dehydrochenodeoxycholic acid; 7oxo-3alpha-hydroxy-5beta-cholan-24-oic acid [extracellular] => HCO3- [extracellular] + 7-Dehydrochenodeoxycholic acid; 7oxo-3alpha-hydroxy-5beta-cholan-24-oic acid [cytosol]
   Genes: SLCO1B3 or SLCO1B1 or SLC51A or SLC51B
   Evidence: PMID 25210150, 26579438 Closed in the default model.

3981. 7-Dehydrochenodeoxycholic acid transport via sodium cotransport (MAR12163)
   2 Na+ [extracellular] + 7-Dehydrochenodeoxycholic acid; 7oxo-3alpha-hydroxy-5beta-cholan-24-oic acid [extracellular] => 2 Na+ [cytosol] + 7-Dehydrochenodeoxycholic acid; 7oxo-3alpha-hydroxy-5beta-cholan-24-oic acid [cytosol]
   Genes: SLC10A1 or SLC10A2
   Evidence: PMID 25210150, 26579438 Closed in the default model.

3982. 7-Dehydrocholic acid ABC bile acid transporter (MAR12164)
   ATP [cytosol] + H2O [cytosol] + 7-Dehydrocholic acid; 7-Oxodeoxycholic acid; 7oxo-3alpha,12alpha-Dihydroxy-5beta-cholan-24-oic acid [cytosol] => ADP [cytosol] + H+ [cytosol] + Pi [cytosol] + 7-Dehydrocholic acid; 7-Oxodeoxycholic acid; 7oxo-3alpha,12alpha-Dihydroxy-5beta-cholan-24-oic acid [extracellular]
   Genes: ABCC2 or ABCB11 or ABCC3 or ABCC4
   Evidence: PMID 25210150, 26579438, 23506869 Closed in the default model.

3983. 7-Dehydrocholic acid transport via bicarbonate countertransport (MAR12165)
   HCO3- [cytosol] + 7-Dehydrocholic acid; 7-Oxodeoxycholic acid; 7oxo-3alpha,12alpha-Dihydroxy-5beta-cholan-24-oic acid [extracellular] => HCO3- [extracellular] + 7-Dehydrocholic acid; 7-Oxodeoxycholic acid; 7oxo-3alpha,12alpha-Dihydroxy-5beta-cholan-24-oic acid [cytosol]
   Genes: SLCO1B3 or SLCO1B1 or SLC51A or SLC51B
   Evidence: PMID 25210150, 26579438 Closed in the default model.

3984. 7-Dehydrocholic acid transport via sodium cotransport (MAR12166)
   2 Na+ [extracellular] + 7-Dehydrocholic acid; 7-Oxodeoxycholic acid; 7oxo-3alpha,12alpha-Dihydroxy-5beta-cholan-24-oic acid [extracellular] => 2 Na+ [cytosol] + 7-Dehydrocholic acid; 7-Oxodeoxycholic acid; 7oxo-3alpha,12alpha-Dihydroxy-5beta-cholan-24-oic acid [cytosol]
   Genes: SLC10A1 or SLC10A2
   Evidence: PMID 25210150, 26579438 Closed in the default model.

3985. Cholic acid 3-sulfate ABC bile acid transporter (MAR12171)
   ATP [cytosol] + H2O [cytosol] + Cholic acid 3-sulfate [cytosol] => ADP [cytosol] + H+ [cytosol] + Pi [cytosol] + Cholic acid 3-sulfate [extracellular]
   Genes: ABCC2 or ABCC3 or ABCG2 or ABCC4
   Evidence: PMID 19131563, 25210150 Closed in the default model.

3986. Cholic acid 3-sulfate transport via bicarbonate countertransport (MAR12172)
   HCO3- [cytosol] + Cholic acid 3-sulfate [extracellular] => HCO3- [extracellular] + Cholic acid 3-sulfate [cytosol]
   Genes: SLCO1B3 or SLCO1B1
   Evidence: PMID 19131563 Closed in the default model.

3987. Coprostanol ABC bile acid transporter (MAR12184)
   ATP [cytosol] + H2O [cytosol] + Coprostanol [cytosol] => ADP [cytosol] + H+ [cytosol] + Pi [cytosol] + Coprostanol [extracellular]
   Genes: ABCC2 or ABCB11 or ABCC3 or ABCC4
   Evidence: PMID 25210150, 26579438, 23506869 Closed in the default model.

3988. Coprostanol transport via bicarbonate countertransport (MAR12185)
   HCO3- [cytosol] + Coprostanol [extracellular] => HCO3- [extracellular] + Coprostanol [cytosol]
   Genes: SLCO1B3 or SLCO1B1 or SLC51A or SLC51B
   Evidence: PMID 25210150, 26579438 Closed in the default model.

3989. Coprostanol transport via sodium cotransport (MAR12186)
   2 Na+ [extracellular] + Coprostanol [extracellular] => 2 Na+ [cytosol] + Coprostanol [cytosol]
   Genes: SLC10A1 or SLC10A2
   Evidence: PMID 25210150, 26579438 Closed in the default model.

3990. Deoxycholic acid 3-sulfate ABC bile acid transporter (MAR12195)
   ATP [cytosol] + H2O [cytosol] + Deoxycholic acid 3-sulfate [cytosol] => ADP [cytosol] + H+ [cytosol] + Pi [cytosol] + Deoxycholic acid 3-sulfate [extracellular]
   Genes: ABCC2 or ABCC3 or ABCG2 or ABCC4
   Evidence: PMID 19131563, 25210150 Closed in the default model.

3991. Deoxycholic acid 3-sulfate transport via bicarbonate countertransport (MAR12196)
   HCO3- [cytosol] + Deoxycholic acid 3-sulfate [extracellular] => HCO3- [extracellular] + Deoxycholic acid 3-sulfate [cytosol]
   Genes: SLCO1B3 or SLCO1B1
   Evidence: PMID 19131563 Closed in the default model.

3992. Glycocholic acid 3-sulfate ABC bile acid transporter (MAR12234)
   ATP [cytosol] + H2O [cytosol] + Glycocholic acid 3-sulfate [cytosol] => ADP [cytosol] + H+ [cytosol] + Pi [cytosol] + Glycocholic acid 3-sulfate [extracellular]
   Genes: ABCC2 or ABCC3 or ABCG2 or ABCC4
   Evidence: PMID 19131563, 25210150 Closed in the default model.

3993. Glycocholic acid 3-sulfate transport via bicarbonate countertransport (MAR12235)
   HCO3- [cytosol] + Glycocholic acid 3-sulfate [extracellular] => HCO3- [extracellular] + Glycocholic acid 3-sulfate [cytosol]
   Genes: SLCO1B3 or SLCO1B1
   Evidence: PMID 19131563 Closed in the default model.

3994. Glycochenodeoxycholic acid 3-sulfate ABC bile acid transporter (MAR12237)
   ATP [cytosol] + H2O [cytosol] + Glycochenodeoxycholic acid 3-sulfate [cytosol] => ADP [cytosol] + H+ [cytosol] + Pi [cytosol] + Glycochenodeoxycholic acid 3-sulfate [extracellular]
   Genes: ABCC2 or ABCC3 or ABCG2 or ABCC4
   Evidence: PMID 19131563, 25210150 Closed in the default model.

3995. Glycochenodeoxycholic acid 3-sulfate via bicarbonate countertransport (MAR12238)
   HCO3- [cytosol] + Glycochenodeoxycholic acid 3-sulfate [extracellular] => HCO3- [extracellular] + Glycochenodeoxycholic acid 3-sulfate [cytosol]
   Genes: SLCO1B3 or SLCO1B1
   Evidence: PMID 19131563 Closed in the default model.

3996. Glycodeoxycholic acid 3-sulfate ABC bile acid transporter (MAR12240)
   ATP [cytosol] + H2O [cytosol] + Glycodeoxycholic acid 3-sulfate [cytosol] => ADP [cytosol] + H+ [cytosol] + Pi [cytosol] + Glycodeoxycholic acid 3-sulfate [extracellular]
   Genes: ABCC2 or ABCC3 or ABCG2 or ABCC4
   Evidence: PMID 19131563, 25210150 Closed in the default model.

3997. Glycodeoxycholic acid 3-sulfate via bicarbonate countertransport (MAR12241)
   HCO3- [cytosol] + Glycodeoxycholic acid 3-sulfate [extracellular] => HCO3- [extracellular] + Glycodeoxycholic acid 3-sulfate [cytosol]
   Genes: SLCO1B3 or SLCO1B1
   Evidence: PMID 19131563 Closed in the default model.

3998. Glycoursodeoxycholic acid 3-sulfate ABC bile acid transporter (MAR12243)
   ATP [cytosol] + H2O [cytosol] + Glycoursodeoxycholic acid 3-sulfate [cytosol] => ADP [cytosol] + H+ [cytosol] + Pi [cytosol] + Glycoursodeoxycholic acid 3-sulfate [extracellular]
   Genes: ABCC2 or ABCC3 or ABCG2 or ABCC4
   Evidence: PMID 19131563, 25210150 Closed in the default model.

3999. Glycoursodeoxycholic acid 3-sulfate via bicarbonate countertransport (MAR12244)
   HCO3- [cytosol] + Glycoursodeoxycholic acid 3-sulfate [extracellular] => HCO3- [extracellular] + Glycoursodeoxycholic acid 3-sulfate [cytosol]
   Genes: SLCO1B3 or SLCO1B1
   Evidence: PMID 19131563 Closed in the default model.

4000. hyocholic acid ABC bile acid transporter (MAR12262)
   ATP [cytosol] + H2O [cytosol] + Hyocholic acid; gamma-Muricholate [cytosol] => ADP [cytosol] + H+ [cytosol] + Pi [cytosol] + Hyocholic acid; gamma-Muricholate [extracellular]
   Genes: ABCC2 or ABCB11 or ABCC3
   Evidence: PMID 25210150, 26579438 Closed in the default model.

4001. hyocholic acid transport via bicarbonate countertransport (MAR12263)
   HCO3- [cytosol] + Hyocholic acid; gamma-Muricholate [extracellular] => HCO3- [extracellular] + Hyocholic acid; gamma-Muricholate [cytosol]
   Genes: SLCO1B3 or SLCO1B1 or SLC51A or SLC51B
   Evidence: PMID 25210150, 26579438 Closed in the default model.

4002. Bile salt transport (hyocholic acid) (MAR12265)
   Hyocholic acid; gamma-Muricholate [cytosol] => Hyocholic acid; gamma-Muricholate [endoplasmic reticulum]
   Evidence: PMID 15975683 Closed in the default model.

4003. hyocholic acid transport via sodium cotransport (MAR12264)
   2 Na+ [extracellular] + Hyocholic acid; gamma-Muricholate [extracellular] => 2 Na+ [cytosol] + Hyocholic acid; gamma-Muricholate [cytosol]
   Genes: SLC10A1 or SLC10A2
   Evidence: PMID 25210150, 26579438 Closed in the default model.

4004. Isochenodeoxycholic acid ABC bile acid transporter (MAR12266)
   ATP [cytosol] + H2O [cytosol] + Isochenodeoxycholic acid; 3beta,7alpha-Dihydroxy-5beta-cholanic acid [cytosol] => ADP [cytosol] + H+ [cytosol] + Pi [cytosol] + Isochenodeoxycholic acid; 3beta,7alpha-Dihydroxy-5beta-cholanic acid [extracellular]
   Genes: ABCC2 or ABCB11 or ABCC3 or ABCC4
   Evidence: PMID 25210150, 26579438, 23506869 Closed in the default model.

4005. Isochenodeoxycholic acid transport via bicarbonate countertransport (MAR12267)
   HCO3- [cytosol] + Isochenodeoxycholic acid; 3beta,7alpha-Dihydroxy-5beta-cholanic acid [extracellular] => HCO3- [extracellular] + Isochenodeoxycholic acid; 3beta,7alpha-Dihydroxy-5beta-cholanic acid [cytosol]
   Genes: SLCO1B3 or SLCO1B1 or SLC51A or SLC51B
   Evidence: PMID 25210150, 26579438 Closed in the default model.

4006. Isochenodeoxycholic acid transport via sodium cotransport (MAR12268)
   2 Na+ [extracellular] + Isochenodeoxycholic acid; 3beta,7alpha-Dihydroxy-5beta-cholanic acid [extracellular] => 2 Na+ [cytosol] + Isochenodeoxycholic acid; 3beta,7alpha-Dihydroxy-5beta-cholanic acid [cytosol]
   Genes: SLC10A1 or SLC10A2
   Evidence: PMID 25210150, 26579438 Closed in the default model.

4007. Isocholic acid ABC bile acid transporter (MAR12269)
   ATP [cytosol] + H2O [cytosol] + Isochenodeoxycholic acid; 3beta,7alpha,12alpha-Trihydroxy-5beta-cholanic acid [cytosol] => ADP [cytosol] + H+ [cytosol] + Pi [cytosol] + Isochenodeoxycholic acid; 3beta,7alpha,12alpha-Trihydroxy-5beta-cholanic acid [extracellular]
   Genes: ABCC2 or ABCB11 or ABCC3 or ABCC4
   Evidence: PMID 25210150, 26579438, 23506869 Closed in the default model.

4008. Isocholic acid transport via bicarbonate countertransport (MAR12270)
   HCO3- [cytosol] + Isochenodeoxycholic acid; 3beta,7alpha,12alpha-Trihydroxy-5beta-cholanic acid [extracellular] => HCO3- [extracellular] + Isochenodeoxycholic acid; 3beta,7alpha,12alpha-Trihydroxy-5beta-cholanic acid [cytosol]
   Genes: SLCO1B3 or SLCO1B1 or SLC51A or SLC51B
   Evidence: PMID 25210150, 26579438 Closed in the default model.

4009. Isocholic acid transport via sodium cotransport (MAR12271)
   2 Na+ [extracellular] + Isochenodeoxycholic acid; 3beta,7alpha,12alpha-Trihydroxy-5beta-cholanic acid [extracellular] => 2 Na+ [cytosol] + Isochenodeoxycholic acid; 3beta,7alpha,12alpha-Trihydroxy-5beta-cholanic acid [cytosol]
   Genes: SLC10A1 or SLC10A2
   Evidence: PMID 25210150, 26579438 Closed in the default model.

4010. Lithocholic acid 3-sulfate ABC bile acid transporter (MAR12280)
   ATP [cytosol] + H2O [cytosol] + Lithocholic acid 3-sulfate [cytosol] => ADP [cytosol] + H+ [cytosol] + Pi [cytosol] + Lithocholic acid 3-sulfate [extracellular]
   Genes: ABCC2 or ABCC3 or ABCG2 or ABCC4
   Evidence: PMID 19131563, 25210150 Closed in the default model.

4011. Lithocholic acid 3-sulfate transport via bicarbonate countertransport (MAR12281)
   HCO3- [cytosol] + Lithocholic acid 3-sulfate [extracellular] => HCO3- [extracellular] + Lithocholic acid 3-sulfate [cytosol]
   Genes: SLCO1B3 or SLCO1B1
   Evidence: PMID 19131563 Closed in the default model.

4012. Taurocholic acid 3-sulfate ABC bile acid transporter (MAR12284)
   ATP [cytosol] + H2O [cytosol] + Taurocholic acid 3-sulfate [cytosol] => ADP [cytosol] + H+ [cytosol] + Pi [cytosol] + Taurocholic acid 3-sulfate [extracellular]
   Genes: ABCC2 or ABCC3 or ABCG2 or ABCC4
   Evidence: PMID 19131563, 25210150 Closed in the default model.

4013. Taurocholic acid 3-sulfate transport via bicarbonate countertransport (MAR12285)
   HCO3- [cytosol] + Taurocholic acid 3-sulfate [extracellular] => HCO3- [extracellular] + Taurocholic acid 3-sulfate [cytosol]
   Genes: SLCO1B3 or SLCO1B1
   Evidence: PMID 19131563 Closed in the default model.

4014. Taurochenodeoxycholic acid 3-sulfate ABC bile acid transporter (MAR12287)
   ATP [cytosol] + H2O [cytosol] + Taurochenodeoxycholic acid 3-sulfate [cytosol] => ADP [cytosol] + H+ [cytosol] + Pi [cytosol] + Taurochenodeoxycholic acid 3-sulfate [extracellular]
   Genes: ABCC2 or ABCC3 or ABCG2 or ABCC4
   Evidence: PMID 19131563, 25210150 Closed in the default model.

4015. Taurochenodeoxycholic acid 3-sulfate transport via bicarbonate countertransport (MAR12288)
   HCO3- [cytosol] + Taurochenodeoxycholic acid 3-sulfate [extracellular] => HCO3- [extracellular] + Taurochenodeoxycholic acid 3-sulfate [cytosol]
   Genes: SLCO1B3 or SLCO1B1
   Evidence: PMID 19131563 Closed in the default model.

4016. Taurodeoxycholic acid 3-sulfate ABC bile acid transporter (MAR12291)
   ATP [cytosol] + H2O [cytosol] + Taurodeoxycholic acid 3-sulfate [cytosol] => ADP [cytosol] + H+ [cytosol] + Pi [cytosol] + Taurodeoxycholic acid 3-sulfate [extracellular]
   Genes: ABCC2 or ABCC3 or ABCG2 or ABCC4
   Evidence: PMID 19131563, 25210150 Closed in the default model.

4017. Taurodeoxycholic acid 3-sulfate transport via bicarbonate countertransport (MAR12292)
   HCO3- [cytosol] + Taurodeoxycholic acid 3-sulfate [extracellular] => HCO3- [extracellular] + Taurodeoxycholic acid 3-sulfate [cytosol]
   Genes: SLCO1B3 or SLCO1B1
   Evidence: PMID 19131563 Closed in the default model.

4018. taurohyocholic acid ABC bile acid transporter (MAR12294)
   ATP [cytosol] + H2O [cytosol] + Taurohyocholic acid; N-(3alpha,6alpha,7alpha-Trihydroxy-5beta-cholan-24-oyl)taurine [cytosol] => ADP [cytosol] + H+ [cytosol] + Pi [cytosol] + Taurohyocholic acid; N-(3alpha,6alpha,7alpha-Trihydroxy-5beta-cholan-24-oyl)taurine [extracellular]
   Genes: ABCC2 or ABCB11 or ABCC3
   Evidence: PMID 25210150, 26579438 Closed in the default model.

4019. taurohyocholic acid transport via bicarbonate countertransport (MAR12295)
   HCO3- [cytosol] + Taurohyocholic acid; N-(3alpha,6alpha,7alpha-Trihydroxy-5beta-cholan-24-oyl)taurine [extracellular] => HCO3- [extracellular] + Taurohyocholic acid; N-(3alpha,6alpha,7alpha-Trihydroxy-5beta-cholan-24-oyl)taurine [cytosol]
   Genes: SLCO1B3 or SLCO1B1 or SLC51A or SLC51B
   Evidence: PMID 25210150, 26579438 Closed in the default model.

4020. taurohyocholic acid transport via sodium cotransport (MAR12296)
   2 Na+ [extracellular] + Taurohyocholic acid; N-(3alpha,6alpha,7alpha-Trihydroxy-5beta-cholan-24-oyl)taurine [extracellular] => 2 Na+ [cytosol] + Taurohyocholic acid; N-(3alpha,6alpha,7alpha-Trihydroxy-5beta-cholan-24-oyl)taurine [cytosol]
   Genes: SLC10A1 or SLC10A2
   Evidence: PMID 25210150, 26579438 Closed in the default model.

4021. Tauroursodeoxycholic acid 3-sulfate ABC bile acid transporter (MAR12297)
   ATP [cytosol] + H2O [cytosol] + Tauroursodeoxycholic acid 3-sulfate [cytosol] => ADP [cytosol] + H+ [cytosol] + Pi [cytosol] + Tauroursodeoxycholic acid 3-sulfate [extracellular]
   Genes: ABCC2 or ABCC3 or ABCG2 or ABCC4
   Evidence: PMID 19131563, 25210150 Closed in the default model.

4022. Tauroursodeoxycholic acid 3-sulfate transport via bicarbonate countertransport (MAR12298)
   HCO3- [cytosol] + Tauroursodeoxycholic acid 3-sulfate [extracellular] => HCO3- [extracellular] + Tauroursodeoxycholic acid 3-sulfate [cytosol]
   Genes: SLCO1B3 or SLCO1B1
   Evidence: PMID 19131563 Closed in the default model.

4023. Ursocholic acid ABC bile acid transporter (MAR12300)
   ATP [cytosol] + H2O [cytosol] + Ursocholic acid; 3alpha,7beta,12alpha-Trihydroxy-5beta-cholan-24-oic acid; 3alpha,7beta,12alpha-Trihydroxy-5beta-cholanic acid; 7beta-Hydroxyisocholic acid; 7-Epicholic acid [cytosol] => ADP [cytosol] + H+ [cytosol] + Pi [cytosol] + Ursocholic acid; 3alpha,7beta,12alpha-Trihydroxy-5beta-cholan-24-oic acid; 3alpha,7beta,12alpha-Trihydroxy-5beta-cholanic acid; 7beta-Hydroxyisocholic acid; 7-Epicholic acid [extracellular]
   Genes: ABCC2 or ABCB11 or ABCC3 or ABCC4
   Evidence: PMID 25210150, 26579438, 23506869 Closed in the default model.

4024. Ursocholic acid transport via bicarbonate countertransport (MAR12301)
   HCO3- [cytosol] + Ursocholic acid; 3alpha,7beta,12alpha-Trihydroxy-5beta-cholan-24-oic acid; 3alpha,7beta,12alpha-Trihydroxy-5beta-cholanic acid; 7beta-Hydroxyisocholic acid; 7-Epicholic acid [extracellular] => HCO3- [extracellular] + Ursocholic acid; 3alpha,7beta,12alpha-Trihydroxy-5beta-cholan-24-oic acid; 3alpha,7beta,12alpha-Trihydroxy-5beta-cholanic acid; 7beta-Hydroxyisocholic acid; 7-Epicholic acid [cytosol]
   Genes: SLCO1B3 or SLCO1B1 or SLC51A or SLC51B
   Evidence: PMID 25210150, 26579438 Closed in the default model.

4025. Ursocholic acid transport via sodium cotransport (MAR12302)
   2 Na+ [extracellular] + Ursocholic acid; 3alpha,7beta,12alpha-Trihydroxy-5beta-cholan-24-oic acid; 3alpha,7beta,12alpha-Trihydroxy-5beta-cholanic acid; 7beta-Hydroxyisocholic acid; 7-Epicholic acid [extracellular] => 2 Na+ [cytosol] + Ursocholic acid; 3alpha,7beta,12alpha-Trihydroxy-5beta-cholan-24-oic acid; 3alpha,7beta,12alpha-Trihydroxy-5beta-cholanic acid; 7beta-Hydroxyisocholic acid; 7-Epicholic acid [cytosol]
   Genes: SLC10A1 or SLC10A2
   Evidence: PMID 25210150, 26579438 Closed in the default model.

4026. MAR10082
   ATP [cytosol] + H2O [cytosol] + omega-muricholic acid [cytosol] => ADP [cytosol] + H+ [cytosol] + Pi [cytosol] + omega-muricholic acid [extracellular]
   Genes: ABCB11 or ABCC3
   Evidence: PMID 17404808, 19498215 Closed in the default model.

4027. MAR10118
   2 Na+ [extracellular] + omega-muricholic acid [extracellular] => 2 Na+ [cytosol] + omega-muricholic acid [cytosol]
   Genes: SLC10A1
   Evidence: PMID 17404808, 19498215 Closed in the default model.

4028. MAR10103
   ATP [cytosol] + H2O [cytosol] + hyocholic acid [cytosol] => ADP [cytosol] + H+ [cytosol] + Pi [cytosol] + hyocholic acid [extracellular]
   Genes: ABCB11 or ABCC3
   Evidence: PMID 17404808, 19498215 Closed in the default model.

4029. MAR10119
   2 Na+ [extracellular] + hyocholic acid [extracellular] => 2 Na+ [cytosol] + hyocholic acid [cytosol]
   Genes: SLC10A1
   Evidence: PMID 17404808, 19498215 Closed in the default model.

4030. MAR10110
   ATP [cytosol] + H2O [cytosol] + dehydrocholic acid [cytosol] => ADP [cytosol] + H+ [cytosol] + Pi [cytosol] + dehydrocholic acid [extracellular]
   Genes: ABCB11 or ABCC3
   Evidence: PMID 17404808, 19498215 Closed in the default model.

4031. MAR10120
   2 Na+ [extracellular] + dehydrocholic acid [extracellular] => 2 Na+ [cytosol] + dehydrocholic acid [cytosol]
   Genes: SLC10A1
   Evidence: PMID 17404808, 19498215 Closed in the default model.

4032. MAR10125
   ATP [cytosol] + H2O [cytosol] + tauro-hyodeoxycholic acid [cytosol] => ADP [cytosol] + H+ [cytosol] + Pi [cytosol] + tauro-hyodeoxycholic acid [extracellular]
   Genes: ABCB11 or ABCC3
   Evidence: PMID 17404808, 19498215 Closed in the default model.

4033. MAR10127
   2 Na+ [extracellular] + tauro-hyodeoxycholic acid [extracellular] => 2 Na+ [cytosol] + tauro-hyodeoxycholic acid [cytosol]
   Genes: SLC10A1
   Evidence: PMID 17404808, 19498215 Closed in the default model.

Boundary reactions, extracellular, both ways: lathosterol.